One carbon pool by folate in Actinobacillus suis H91-0380
Subsystem of Path2Models BMID000000142809, a genome-scale metabolic model of Actinobacillus suis H91-0380. It holds 23 reactions and 12 genes.
The model assigns no subsystems; reactions are grouped by the KEGG pathway of their KEGG reaction, so a group may be only a fragment of its pathway. Arrows are two-way because the pipeline did not curate directions.

1. 5,10-Methylenetetrahydrofolate:dUMP C-methyltransferase, EC 2.1.1.45
   (6R)-5,10-methylenetetrahydrofolate + dUMP <-> dTMP + dihydrofolate(2-)  (intracellular)
   Genes: ASU2_06550
   KEGG R02101

2. 5,6,7,8-tetrahydrofolate:NAD+ oxidoreductase, EC 1.5.1.3
   H(+) + NADH(2-) + dihydrofolate(2-) <-> (6S)-5,6,7,8-tetrahydrofolate + NAD(+)  (intracellular)
   Genes: ASU2_05225
   KEGG R00936

3. dihydrofolate:NAD+ oxidoreductase, EC 1.5.1.3
   H(+) + NADH(2-) + folate <-> dihydrofolate(2-) + NAD(+)  (intracellular)
   Genes: ASU2_05225
   KEGG R02235

4. 5,6,7,8-tetrahydrofolate:NADP+ oxidoreductase, EC 1.5.1.3
   H(+) + dihydrofolate(2-) + NADPH <-> NADP(+) + (6S)-5,6,7,8-tetrahydrofolate  (intracellular)
   Genes: ASU2_05225
   KEGG R00939

5. dihydrofolate:NADP+ oxidoreductase, EC 1.5.1.3
   H(+) + NADPH + folate <-> dihydrofolate(2-) + NADP(+)  (intracellular)
   Genes: ASU2_05225
   KEGG R02236

6. 5-methyltetrahydrofolate:NADP+ oxidoreductase, EC 1.5.1.20, 1.7.99.5
   H(+) + (6R)-5,10-methylenetetrahydrofolate + NADPH <-> 5-methyltetrahydrofolate(2-) + NADP(+)  (intracellular)
   Genes: ASU2_04465
   KEGG R01224

7. 5-methyltetrahydrofolate:NAD+ oxidoreductase, EC 1.5.1.20
   H(+) + NADH(2-) + (6R)-5,10-methylenetetrahydrofolate <-> 5-methyltetrahydrofolate(2-) + NAD(+)  (intracellular)
   Genes: ASU2_04465
   KEGG R07168

8. 5-Methyltetrahydrofolate:L-homocysteine S-methyltransferase, EC 2.1.1.13, 2.1.1.14
   L-methionine zwitterion + (6S)-5,6,7,8-tetrahydrofolate <-> homocysteine zwitterion + 5-methyltetrahydrofolate(2-)  (intracellular)
   Genes: ASU2_00930 or ASU2_04915
   KEGG R00946

9. 5-methyltetrahydrofolate:ferredoxin oxidoreductase, EC 1.5.7.1
   2 H(+) + 2 reduced ferredoxin + (6R)-5,10-methylenetetrahydrofolate <-> 2 oxidized ferredoxin + 5-methyltetrahydrofolate(2-)  (intracellular)
   Genes: ASU2_04465
   KEGG R01217

10. 5,6,7,8-tetrahydrofolate:NAD+ oxidoreductase, EC 1.5.1.3
   2 H(+) + 2 NADH(2-) + folate <-> (6S)-5,6,7,8-tetrahydrofolate + 2 NAD(+)  (intracellular)
   Genes: ASU2_05225
   KEGG R00937

11. 5,10-methylenetetrahydrofolate:NAD+ oxidoreductase, EC 1.5.1.15, 1.5.1.5
   (6R)-5,10-methylenetetrahydrofolate + NAD(+) <-> NADH(2-) + (6R)-5,10-methenyltetrahydrofolate  (intracellular)
   Genes: ASU2_02175
   KEGG R01218

12. R04326, EC 2.1.2.2
   H2O + N(1)-(5-phospho-D-ribosyl)glycinamide(1-) + (6R)-5,10-methenyltetrahydrofolate <-> 2 H(+) + N(2)-formyl-N(1)-(5-phospho-D-ribosyl)glycinamide(2-) + (6S)-5,6,7,8-tetrahydrofolate  (intracellular)
   Genes: ASU2_05875
   KEGG R04326

13. 10-Formyltetrahydrofolate:5'-phosphoribosylglycinamide formyltransferase, EC 2.1.2.2
   H(+) + N(2)-formyl-N(1)-(5-phospho-D-ribosyl)glycinamide(2-) + (6S)-5,6,7,8-tetrahydrofolate <-> 10-formyltetrahydrofolate(2-) + N(1)-(5-phospho-D-ribosyl)glycinamide(1-)  (intracellular)
   Genes: ASU2_05875 or ASU2_01865 or ASU2_03035
   KEGG R04325

14. 10-Formyltetrahydrofolate:5'-phosphoribosyl-5-amino-4-imidazolecarboxamide formyltransferase, EC 2.1.2.3
   10-formyltetrahydrofolate(2-) + 5-amino-1-(5-phospho-D-ribosyl)imidazole-4-carboxamide(2-) <-> 5-formamido-1-(5-phospho-D-ribosyl)imidazole-4-carboxamide(2-) + (6S)-5,6,7,8-tetrahydrofolate  (intracellular)
   Genes: ASU2_01865 or ASU2_03035 or ASU2_05875
   KEGG R04560

15. 5,10-Methylenetetrahydrofolate:glycine hydroxymethyltransferase, EC 2.1.2.1
   (6R)-5,10-methylenetetrahydrofolate + H2O + glycine <-> L-serine + (6S)-5,6,7,8-tetrahydrofolate  (intracellular)
   Genes: ASU2_01625
   KEGG R00945

16. 10-Formyltetrahydrofolate:L-methionyl-tRNA N-formyltransferase, EC 2.1.2.9
   (6S)-5,6,7,8-tetrahydrofolate + N-formylmethionyl-tRNA(fMet) <-> 10-formyltetrahydrofolate(2-) + Met-tRNA(Met)  (intracellular)
   Genes: ASU2_10135
   KEGG R03940

17. 5,10-Methenyltetrahydrofolate 5-hydrolase (decyclizing), EC 3.5.4.9, 6.3.4.3
   H2O + (6R)-5,10-methenyltetrahydrofolate <-> H(+) + 10-formyltetrahydrofolate(2-)  (intracellular)
   Genes: ASU2_02175
   KEGG R01655

18. Formate:tetrahydrofolate ligase (ADP-forming), EC 3.5.4.9, 6.3.4.3
   ATP + formate + (6S)-5,6,7,8-tetrahydrofolate <-> 10-formyltetrahydrofolate(2-) + ADP + phosphate  (intracellular)
   Genes: ASU2_03035 or ASU2_01865 or ASU2_05875
   KEGG R00943

19. 5,6,7,8-tetrahydrofolate:NADP+ oxidoreductase, EC 1.5.1.3
   2 H(+) + 2 NADPH + folate <-> 2 NADP(+) + (6S)-5,6,7,8-tetrahydrofolate  (intracellular)
   Genes: ASU2_05225
   KEGG R00940

20. 5,10-methylenetetrahydrofolate:NADP+ oxidoreductase, EC 1.5.1.5
   (6R)-5,10-methylenetetrahydrofolate + NADP(+) <-> (6R)-5,10-methenyltetrahydrofolate + NADPH  (intracellular)
   Genes: ASU2_02175
   KEGG R01220

21. 5-Formyltetrahydrofolate cyclo-ligase (ADP-forming), EC 6.3.3.2
   H(+) + ATP + 5-Formyltetrahydrofolate <-> H(+) + (6R)-5,10-methenyltetrahydrofolate + ADP + phosphate  (intracellular)
   Genes: ASU2_06580
   KEGG R02301

22. 5,10-Methylenetetrahydrofolate:D-alanine 2-hydroxymethyltransferase, EC 2.1.2.7
   D-alanine zwitterion + (6R)-5,10-methylenetetrahydrofolate + H2O <-> 2-methylserine zwitterion + (6S)-5,6,7,8-tetrahydrofolate  (intracellular)
   Genes: ASU2_01625
   KEGG R01225

23. S-aminomethyldihydrolipoylprotein:(6S)-tetrahydrofolate aminomethyltransferase (ammonia-forming), EC 2.1.2.10
   NH4(+) + dihydrolipoylprotein + (6R)-5,10-methylenetetrahydrofolate <-> (6S)-5,6,7,8-tetrahydrofolate + S(8)-aminomethyldihydrolipoylprotein  (intracellular)
   Genes: ASU2_01625
   KEGG R04125

Genes: ASU2_05875, ASU2_01865, ASU2_03035, ASU2_06550, ASU2_01625, ASU2_05225, ASU2_04465, ASU2_02175, ASU2_06580, ASU2_10135, ASU2_00930, ASU2_04915